One subsystem of BiGGr 562_13557, a genome-scale metabolic model of Escherichia coli (genome 562.13557): 128 reactions and 85 genes.
The model file names no subsystems; reactions are grouped by the subsystem or pathway that their identifiers have in BiGG, VMH, KEGG or MetaCyc, so a group may be only a fragment of its pathway.

1. Ap5A hydrolase, EC 3.6.1.61
   P(1),P(5)-bis(5'-adenosyl) pentaphosphate(5-) + H2O → ADP(3-) + ATP(4-) + 2 hydron  (cytosol)
   Genes: CEFGEMMK_00051

2. nucleoside-diphosphate kinase (ATP:dGDP), EC 2.7.4.6
   ATP(4-) + dGDP(3-) ⇌ ADP(3-) + dGTP(4-)  (cytosol)
   Genes: CEFGEMMK_00509 or CEFGEMMK_03276

3. nucleoside-diphosphate kinase (ATP:dUDP), EC 2.7.4.6
   ATP(4-) + dUDP(3-) ⇌ ADP(3-) + dUTP(4-)  (cytosol)
   Genes: CEFGEMMK_00509 or CEFGEMMK_03276

4. nucleoside-diphosphate kinase (ATP:dADP), EC 2.7.4.6
   ATP(4-) + dADP(3-) ⇌ ADP(3-) + dATP(4-)  (cytosol)
   Genes: CEFGEMMK_00509 or CEFGEMMK_03276

5. adentylate kinase (ITP)
   adenosine 5'-monophosphate(2-) + ITP(4-) ⇌ ADP(3-) + IDP(3-)  (cytosol)
   Genes: CEFGEMMK_00509

6. UMP kinase, EC 2.7.4.14, 2.7.4.22, 2.7.4.4
   ATP(4-) + uridine 5'-monophosphate(2-) ⇌ ADP(3-) + UDP(3-)  (cytosol)
   Genes: CEFGEMMK_01028 or CEFGEMMK_00167

7. nucleoside-diphosphate kinase (ATP:dCDP), EC 2.7.4.6
   ATP(4-) + dCDP(3-) ⇌ ADP(3-) + dCTP(4-)  (cytosol)
   Genes: CEFGEMMK_00509 or CEFGEMMK_03276

8. adenylate kinase, EC 2.7.4.3
   adenosine 5'-monophosphate(2-) + ATP(4-) ⇌ 2 ADP(3-)  (cytosol)
   Genes: CEFGEMMK_00509

9. nucleoside-diphosphate kinase (ATP:UDP), EC 2.7.4.6
   ATP(4-) + UDP(3-) ⇌ ADP(3-) + UTP(4-)  (cytosol)
   Genes: CEFGEMMK_00509 or CEFGEMMK_03276

10. nucleoside-diphosphate kinase (ATP:CDP), EC 2.7.4.6
   ATP(4-) + CDP(3-) ⇌ ADP(3-) + CTP(4-)  (cytosol)
   Genes: CEFGEMMK_03276 or CEFGEMMK_00509

11. nucleoside-diphosphate kinase (ATP:dTDP), EC 2.7.4.6
   ATP(4-) + dTDP(3-) ⇌ ADP(3-) + dTTP(4-)  (cytosol)
   Genes: CEFGEMMK_00509 or CEFGEMMK_03276

12. deoxyguanylate kinase (dGMP:ATP), EC 2.7.4.12, 2.7.4.13, 2.7.4.8
   ATP(4-) + 2'-deoxyguanosine 5'-monophosphate(2-) ⇌ ADP(3-) + dGDP(3-)  (cytosol)
   Genes: CEFGEMMK_04446

13. dTMP kinase, EC 2.7.4.12, 2.7.4.13, 2.7.4.9
   ATP(4-) + dTMP(2-) ⇌ ADP(3-) + dTDP(3-)  (cytosol)
   Genes: CEFGEMMK_01400

14. nucleoside-diphosphate kinase (ATP:GDP), EC 2.7.4.6
   ATP(4-) + GDP(3-) ⇌ ADP(3-) + GTP(4-)  (cytosol)
   Genes: CEFGEMMK_00509 or CEFGEMMK_03276

15. adentylate kinase (GTP), EC 2.7.4.10, 2.7.4.4
   adenosine 5'-monophosphate(2-) + GTP(4-) ⇌ ADP(3-) + GDP(3-)  (cytosol)
   Genes: CEFGEMMK_00509

16. cytidylate kinase (CMP), EC 2.7.4.14, 2.7.4.25
   ATP(4-) + cytidine 5'-monophosphate(2-) ⇌ ADP(3-) + CDP(3-)  (cytosol)
   Genes: CEFGEMMK_01028

17. cytidylate kinase (dCMP), EC 2.7.4.13, 2.7.4.14, 2.7.4.25
   ATP(4-) + 2'-deoxycytosine 5'-monophosphate(2-) ⇌ ADP(3-) + dCDP(3-)  (cytosol)
   Genes: CEFGEMMK_01028

18. guanylate kinase (GMP:ATP), EC 2.7.4.8
   ATP(4-) + guanosine 5'-monophosphate(2-) ⇌ ADP(3-) + GDP(3-)  (cytosol)
   Genes: CEFGEMMK_04446

19. deoxyadenylate kinase, EC 2.7.4.11, 2.7.4.13, 2.7.4.3
   ATP(4-) + 2'-deoxyadenosine 5'-monophosphate(2-) ⇌ ADP(3-) + dADP(3-)  (cytosol)
   Genes: CEFGEMMK_00509

20. nucleoside-diphosphatase (GDP), EC 3.6.1.42, 3.6.1.5, 3.6.1.6
   GDP(3-) + H2O → guanosine 5'-monophosphate(2-) + hydron + phosphate  (cytosol)
   Genes: CEFGEMMK_01516 or CEFGEMMK_04415

21. 5'-nucleotidase (GMP), EC 3.1.3.5
   guanosine 5'-monophosphate(2-) + H2O → guanosine + phosphate  (cytosol)
   Genes: CEFGEMMK_03503 or CEFGEMMK_04153 or CEFGEMMK_04977 or CEFGEMMK_00695

22. purine-nucleoside phosphorylase (Guanosine), EC 2.4.2.1, 2.4.2.15
   guanosine + phosphate ⇌ guanine + alpha-D-ribose 1-phosphate(2-)  (cytosol)
   Genes: CEFGEMMK_05311

23. guanine phosphoribosyltransferase, EC 2.4.2.22, 2.4.2.7, 2.4.2.8
   guanine + 5-O-phosphonato-alpha-D-ribofuranosyl diphosphate(5-) → guanosine 5'-monophosphate(2-) + diphosphate(3-)  (cytosol)
   Genes: CEFGEMMK_00123 or CEFGEMMK_00260

24. nicotinate-nucleotide adenylyltransferase, EC 2.7.7.1, 2.7.7.18
   ATP(4-) + hydron + nicotinate D-ribonucleotide(2-) ⇌ deamido-NAD(2-) + diphosphate(3-)  (cytosol)
   Genes: CEFGEMMK_00662

25. purine-nucleoside phosphorylase (Deoxyguanosine), EC 2.4.2.1, 2.4.2.4
   2'-deoxyguanosine + phosphate ⇌ 2-deoxy-alpha-D-ribose 1-phosphate(2-) + guanine  (cytosol)
   Genes: CEFGEMMK_05311

26. thymidine phosphorylase, EC 2.4.2.2, 2.4.2.4
   phosphate + thymidine ⇌ 2-deoxy-alpha-D-ribose 1-phosphate(2-) + thymine  (cytosol)
   Genes: CEFGEMMK_05309

27. purine-nucleoside phosphorylase (Deoxyinosine), EC 2.4.2.1, 2.4.2.4
   2'-deoxyinosine + phosphate ⇌ 2-deoxy-alpha-D-ribose 1-phosphate(2-) + hypoxanthine  (cytosol)
   Genes: CEFGEMMK_05311

28. hypoxanthine phosphoribosyltransferase (Hypoxanthine), EC 2.4.2.8
   hypoxanthine + 5-O-phosphonato-alpha-D-ribofuranosyl diphosphate(5-) → IMP(2-) + diphosphate(3-)  (cytosol)
   Genes: CEFGEMMK_00260 or CEFGEMMK_00123

29. 5'-nucleotidase (IMP), EC 3.1.3.5, 3.1.3.99
   H2O + IMP(2-) → inosine + phosphate  (cytosol)
   Genes: CEFGEMMK_03503 or CEFGEMMK_04153

30. purine-nucleoside phosphorylase (Inosine), EC 2.4.2.1, 2.4.2.15
   inosine + phosphate ⇌ hypoxanthine + alpha-D-ribose 1-phosphate(2-)  (cytosol)
   Genes: CEFGEMMK_05311

31. hypoxanthine dehydrogenase, EC 1.17.1.4
   H2O + hypoxanthine + NAD(1-) → hydron + NADH(2-) + 7H-xanthine  (cytosol)
   Genes: CEFGEMMK_03653 and CEFGEMMK_03654 and CEFGEMMK_03655

32. Adenosine deaminase, EC 3.5.4.4
   adenosine + H2O + hydron → inosine + ammonium  (cytosol)
   Genes: CEFGEMMK_02179

33. insosine kinase, EC 2.7.1.73
   ATP(4-) + inosine → ADP(3-) + hydron + IMP(2-)  (cytosol)
   Genes: CEFGEMMK_00512

34. Deoxyadenosine deaminase, EC 3.5.4.4
   2'-deoxyadenosine + H2O + hydron → 2'-deoxyinosine + ammonium  (cytosol)
   Genes: CEFGEMMK_02179

35. adenine deaminase, EC 3.5.4.2
   adenine + H2O + hydron → hypoxanthine + ammonium  (cytosol)
   Genes: CEFGEMMK_04562

36. cytidine deaminase, EC 3.5.4.5
   cytidine + H2O + hydron → ammonium + uridine  (cytosol)
   Genes: CEFGEMMK_02919

37. pyrimidine-nucleoside phosphorylase (uracil), EC 2.4.2.2, 2.4.2.3
   phosphate + uridine ⇌ alpha-D-ribose 1-phosphate(2-) + uracil  (cytosol)
   Genes: CEFGEMMK_04732

38. purine-nucleoside phosphorylase (Adenosine), EC 2.4.2.1
   adenosine + phosphate ⇌ adenine + alpha-D-ribose 1-phosphate(2-)  (cytosol)
   Genes: CEFGEMMK_05311

39. adenine phosphoribosyltransferase, EC 2.4.2.7, 2.4.2.8
   adenine + 5-O-phosphonato-alpha-D-ribofuranosyl diphosphate(5-) → adenosine 5'-monophosphate(2-) + diphosphate(3-)  (cytosol)
   Genes: CEFGEMMK_00504

40. 5'-nucleotidase (AMP), EC 3.1.3.5
   adenosine 5'-monophosphate(2-) + H2O → adenosine + phosphate  (cytosol)
   Genes: CEFGEMMK_03503 or CEFGEMMK_04977 or CEFGEMMK_04153 or CEFGEMMK_00695

41. adenosine kinase, EC 2.7.1.20, 2.7.1.74
   adenosine + ATP(4-) → ADP(3-) + adenosine 5'-monophosphate(2-) + hydron  (cytosol)
   Genes: CEFGEMMK_00509

42. AMP nucleosidase, EC 3.2.2.4
   adenosine 5'-monophosphate(2-) + H2O → adenine + D-ribofuranose 5-phosphate(2-)  (cytosol)
   Genes: CEFGEMMK_02634

43. deoxycytidine deaminase, EC 3.5.4.5
   2'-deoxycytidine + H2O + hydron → 2'-deoxyuridine + ammonium  (cytosol)
   Genes: CEFGEMMK_02919

44. deoxyuridine kinase (ATP:Deoxyuridine), EC 2.7.1.145, 2.7.1.21
   ATP(4-) + 2'-deoxyuridine → ADP(3-) + dUMP(2-) + hydron  (cytosol)
   Genes: CEFGEMMK_01652

45. thymidylate synthase, EC 2.1.1.45
   dUMP(2-) + (6R)-5,10-methylenetetrahydrofolate(2-) → dihydrofolate(2-) + dTMP(2-)  (cytosol)
   Genes: CEFGEMMK_03592

46. 5'-nucleotidase (dTMP), EC 3.1.3.35, 3.1.3.5, 3.1.3.89
   dTMP(2-) + H2O → phosphate + thymidine  (cytosol)
   Genes: CEFGEMMK_03503 or CEFGEMMK_05299 or CEFGEMMK_03062 or CEFGEMMK_04977

47. thymidine kinase (ATP:thymidine), EC 2.7.1.145, 2.7.1.21
   ATP(4-) + thymidine → ADP(3-) + dTMP(2-) + hydron  (cytosol)
   Genes: CEFGEMMK_01652

48. dCTP deaminase, EC 3.5.4.13
   dCTP(4-) + H2O + hydron → dUTP(4-) + ammonium  (cytosol)
   Genes: CEFGEMMK_02721

49. dUTP diphosphatase, EC 3.6.1.-, 3.6.1.23, 3.6.1.9
   dUTP(4-) + H2O → dUMP(2-) + hydron + diphosphate(3-)  (cytosol)
   Genes: CEFGEMMK_04438 or CEFGEMMK_03025

50. 5'-nucleotidase (dUMP), EC 3.1.3.5, 3.1.3.89
   dUMP(2-) + H2O → 2'-deoxyuridine + phosphate  (cytosol)
   Genes: CEFGEMMK_03503 or CEFGEMMK_05299 or CEFGEMMK_03062 or CEFGEMMK_04977

51. Cytosine deaminase, EC 3.5.4.1
   cytosine + H2O + hydron → ammonium + uracil  (cytosol)
   Genes: CEFGEMMK_00372

52. uracil phosphoribosyltransferase, EC 2.4.2.9
   5-O-phosphonato-alpha-D-ribofuranosyl diphosphate(5-) + uracil → diphosphate(3-) + uridine 5'-monophosphate(2-)  (cytosol)
   Genes: CEFGEMMK_03255

53. 5'-nucleotidase (UMP), EC 3.1.3.5
   H2O + uridine 5'-monophosphate(2-) → phosphate + uridine  (cytosol)
   Genes: CEFGEMMK_03503 or CEFGEMMK_05299 or CEFGEMMK_00695

54. uridine kinase (GTP:Uridine), EC 2.7.1.48
   GTP(4-) + uridine → GDP(3-) + hydron + uridine 5'-monophosphate(2-)  (cytosol)
   Genes: CEFGEMMK_02722

55. Pyruvate Kinase (Anaerobic, GTP forming), EC 2.7.1.40
   GDP(3-) + hydron + phosphonatoenolpyruvate → GTP(4-) + pyruvate  (cytosol)
   Genes: CEFGEMMK_02420

56. Nucleoside triphosphate tripolyhydrolase
   GTP(4-) + H2O → guanosine + triphosphate(4-)  (cytosol)
   Genes: CEFGEMMK_00158

57. guanosine kinase, EC 2.7.1.73
   ATP(4-) + guanosine → ADP(3-) + guanosine 5'-monophosphate(2-) + hydron  (cytosol)
   Genes: CEFGEMMK_00512

58. dihydrouracil dehydrogenase (NAD), EC 1.3.1.1
   5,6-dihydrouracil + NAD(1-) ⇌ hydron + NADH(2-) + uracil  (cytosol)
   Genes: CEFGEMMK_02923 and CEFGEMMK_02922

59. 3-aminoacrylate hydrolase, EC 3.5.1.-
   (Z)-3-aminoacrylate + H2O + hydron → 3-oxopropanoate + ammonium  (cytosol)
   Genes: CEFGEMMK_01192

60. malonic semialdehyde reductase, EC 1.1.1.-, 1.1.1.298
   hydron + 3-oxopropanoate + NADPH(4-) → 3-hydroxypropionate + NADP(3-)  (cytosol)
   Genes: CEFGEMMK_01191 or CEFGEMMK_01805

61. Pyruvate Kinase (Anaerobic, CTP forming), EC 2.7.1.40
   CDP(3-) + hydron + phosphonatoenolpyruvate → CTP(4-) + pyruvate  (cytosol)
   Genes: CEFGEMMK_02420

62. Nucleoside triphosphate pyrophosphorylase (ctp), EC 3.6.1.65, 3.6.1.8, 3.6.1.9
   CTP(4-) + H2O → cytidine 5'-monophosphate(2-) + hydron + diphosphate(3-)  (cytosol)
   Genes: CEFGEMMK_02319 or CEFGEMMK_03545

63. 5'-nucleotidase (CMP), EC 3.1.3.5, 3.1.3.91
   cytidine 5'-monophosphate(2-) + H2O → cytidine + phosphate  (cytosol)
   Genes: CEFGEMMK_03503 or CEFGEMMK_00695

64. cytidine kinase (ATP), EC 2.7.1.213, 2.7.1.48
   ATP(4-) + cytidine → ADP(3-) + cytidine 5'-monophosphate(2-) + hydron  (cytosol)
   Genes: CEFGEMMK_02722

65. CMP nucleosidase, EC 3.2.2.10
   cytidine 5'-monophosphate(2-) + H2O → cytosine + D-ribofuranose 5-phosphate(2-)  (cytosol)

66. Ap4A synthetase, EC 2.7.7
   2 ATP(4-) + hydron → P(1),P(4)-bis(5'-adenosyl) tetraphosphate(4-) + diphosphate(3-)  (cytosol)
   Genes: CEFGEMMK_05074

67. Ap4A hydrolase, EC 3.6.1.41
   P(1),P(4)-bis(5'-adenosyl) tetraphosphate(4-) + H2O → 2 ADP(3-) + 2 hydron  (cytosol)
   Genes: CEFGEMMK_00051

68. Pyruvate Kinase (Anaerobic, UTP forming), EC 2.7.1.40
   hydron + phosphonatoenolpyruvate + UDP(3-) → pyruvate + UTP(4-)  (cytosol)
   Genes: CEFGEMMK_02420

69. Nucleoside triphosphate pyrophosphorylase (utp), EC 3.6.1.8, 3.6.1.9
   H2O + UTP(4-) → hydron + diphosphate(3-) + uridine 5'-monophosphate(2-)  (cytosol)
   Genes: CEFGEMMK_03545 or CEFGEMMK_04022

70. Pyruvate Kinase (Anaerobic, dTTP forming)
   dTDP(3-) + hydron + phosphonatoenolpyruvate → dTTP(4-) + pyruvate  (cytosol)
   Genes: CEFGEMMK_02420

71. Nucleoside triphosphate pyrophosphorylase (dttp), EC 3.6.1.19, 3.6.1.9
   dTTP(4-) + H2O → dTMP(2-) + hydron + diphosphate(3-)  (cytosol)
   Genes: CEFGEMMK_03545 or CEFGEMMK_03025 or CEFGEMMK_04022

72. pyrimidine oxygenase
   hydron + NADH(2-) + dioxygen + uracil → NAD(1-) + ureidoperacrylic acid  (cytosol)
   Genes: CEFGEMMK_01190 and CEFGEMMK_01195

73. xanthine dehydrogenase, EC 1.17.1.4
   H2O + NAD(1-) + 7H-xanthine → hydron + NADH(2-) + 7H-purine-2,6,8-triol  (cytosol)
   Genes: CEFGEMMK_03653 and CEFGEMMK_03654 and CEFGEMMK_03655

74. dATP amine hydrolysis (spontaneous)
   dATP(4-) + H2O + hydron → dITP(4-) + ammonium  (cytosol)
   Genes: none (spontaneous)

75. Nucleoside triphosphate pyrophosphorylase (ditp), EC 3.6.1.-, 3.6.1.66
   dITP(4-) + H2O → 2'-deoxyinosine 5'-phosphate(2-) + hydron + diphosphate(3-)  (cytosol)
   Genes: CEFGEMMK_03742

76. 5'-nucleotidase (dIMP)
   2'-deoxyinosine 5'-phosphate(2-) + H2O → 2'-deoxyinosine + phosphate  (cytosol)
   Genes: CEFGEMMK_03503 or CEFGEMMK_03062 or CEFGEMMK_04153 or CEFGEMMK_04977

77. ATP amine hydrolysis (spontaneous), EC 3.5.4.17, 3.5.4.18
   ATP(4-) + H2O + hydron → ITP(4-) + ammonium  (cytosol)
   Genes: none (spontaneous)

78. nucleoside-triphosphatase (ITP), EC 3.6.1, 3.6.1.5
   H2O + ITP(4-) → hydron + IDP(3-) + phosphate  (cytosol)
   Genes: CEFGEMMK_05106 or CEFGEMMK_05321

79. GTP amine hydrolysis (spontaneous)
   GTP(4-) + H2O + hydron → ammonium + XTP(4-)  (cytosol)
   Genes: none (spontaneous)

80. nucleoside-triphosphatase (XTP), EC 3.6.1
   H2O + XTP(4-) → hydron + phosphate + XDP(3-)  (cytosol)
   Genes: CEFGEMMK_05321

81. carbamate deaminase, EC 3.5.1.110, 4.2.1.104
   carbamate + 2 hydron → CO2 + ammonium  (cytosol)
   Genes: none (spontaneous)

82. nucleoside-triphosphatase (dITP)
   dITP(4-) + H2O → 2'-deoxyinosine 5'-diphosphate(3-) + hydron + phosphate  (cytosol)
   Genes: CEFGEMMK_05321

83. peroxyaminoacrylate reductase
   NADH(2-) + (Z)-3-aminoperacrylic acid → (Z)-3-aminoacrylate + H2O + NAD(1-)  (cytosol)
   Genes: CEFGEMMK_01193

84. peroxyureidoacrylate hydrolase, EC 3.5.1.110
   H2O + ureidoperacrylic acid → carbamate + hydron + (Z)-3-aminoperacrylic acid  (cytosol)
   Genes: CEFGEMMK_01194

85. nucleoside-triphosphatase (CTP), EC 3.6.1.15, 3.6.1.5
   CTP(4-) + H2O → CDP(3-) + hydron + phosphate  (cytosol)
   Genes: CEFGEMMK_05106

86. nucleoside-diphosphatase (CDP), EC 3.6.1.5, 3.6.1.6
   CDP(3-) + H2O → cytidine 5'-monophosphate(2-) + hydron + phosphate  (cytosol)
   Genes: CEFGEMMK_04415

87. nucleoside-triphosphatase (GTP), EC 3.6.1.15, 3.6.1.5, 3.6.5.1
   GTP(4-) + H2O → GDP(3-) + hydron + phosphate  (cytosol)
   Genes: CEFGEMMK_05106 or CEFGEMMK_05277 or CEFGEMMK_03487 or CEFGEMMK_03702 or CEFGEMMK_02950 or CEFGEMMK_04390 or CEFGEMMK_05118

88. diguanylate cyclase
   2 GTP(4-) → c-di-GMP(2-) + 2 diphosphate(3-)  (cytosol)
   Genes: CEFGEMMK_01966 or CEFGEMMK_02357 or CEFGEMMK_01809 or CEFGEMMK_01210 or CEFGEMMK_01857 or (CEFGEMMK_02723 and CEFGEMMK_02724 and CEFGEMMK_00417 and CEFGEMMK_02546)

89. purine-nucleoside phosphorylase (Xanthosine), EC 2.4.2.-, 2.4.2.1
   phosphate + xanthosine ⇌ alpha-D-ribose 1-phosphate(2-) + 7H-xanthine  (cytosol)
   Genes: GAP

90. xanthine phosphoribosyltransferase, EC 2.4.2.22, 2.4.2.8
   5-O-phosphonato-alpha-D-ribofuranosyl diphosphate(5-) + 7H-xanthine → diphosphate(3-) + 5'-xanthylate(2-)  (cytosol)
   Genes: CEFGEMMK_00260

91. 5'-nucleotidase (XMP), EC 3.1.3.5
   H2O + 5'-xanthylate(2-) → phosphate + xanthosine  (cytosol)
   Genes: CEFGEMMK_03503

92. Xanthosine hydrolase, EC 3.2.2.1
   H2O + xanthosine → D-ribofuranose + 7H-xanthine  (cytosol)
   Genes: CEFGEMMK_00029

93. Inosine hydrolase, EC 3.2.2.1, 3.2.2.2, 3.2.2.8
   H2O + inosine → hypoxanthine + D-ribofuranose  (cytosol)
   Genes: CEFGEMMK_00029

94. Nucleoside triphosphate pyrophosphorylase (dctp), EC 3.6.1.12, 3.6.1.65, 3.6.1.9
   dCTP(4-) + H2O → 2'-deoxycytosine 5'-monophosphate(2-) + hydron + diphosphate(3-)  (cytosol)
   Genes: CEFGEMMK_03025 or CEFGEMMK_03545 or CEFGEMMK_02319

95. 5'-nucleotidase (dCMP), EC 3.1.3.5, 3.1.3.89
   2'-deoxycytosine 5'-monophosphate(2-) + H2O → 2'-deoxycytidine + phosphate  (cytosol)
   Genes: CEFGEMMK_03503 or CEFGEMMK_03062 or CEFGEMMK_04977

96. nucleoside-diphosphatase (UDP), EC 3.1.3.2, 3.6.1.5, 3.6.1.6
   H2O + UDP(3-) → hydron + phosphate + uridine 5'-monophosphate(2-)  (cytosol)
   Genes: CEFGEMMK_04415

97. Nucleoside triphosphate pyrophosphorylase (datp), EC 3.6.1.19, 3.6.1.9
   dATP(4-) + H2O → 2'-deoxyadenosine 5'-monophosphate(2-) + hydron + diphosphate(3-)  (cytosol)
   Genes: CEFGEMMK_02431 or CEFGEMMK_03545

98. 5'-nucleotidase (dAMP), EC 3.1.3.5, 3.1.3.89
   2'-deoxyadenosine 5'-monophosphate(2-) + H2O → 2'-deoxyadenosine + phosphate  (cytosol)
   Genes: CEFGEMMK_03503 or CEFGEMMK_03062 or CEFGEMMK_04977

99. Nucleoside triphosphate pyrophosphorylase (dgtp), EC 3.6.1.-, 3.6.1.19, 3.6.1.9
   dGTP(4-) + H2O → 2'-deoxyguanosine 5'-monophosphate(2-) + hydron + diphosphate(3-)  (cytosol)
   Genes: CEFGEMMK_00099 or CEFGEMMK_03545

100. 5'-nucleotidase (dGMP), EC 3.1.3.5, 3.1.3.89
   2'-deoxyguanosine 5'-monophosphate(2-) + H2O → 2'-deoxyguanosine + phosphate  (cytosol)
   Genes: CEFGEMMK_03503 or CEFGEMMK_03062 or CEFGEMMK_04153 or CEFGEMMK_04977

101. Nucleoside triphosphate tripolyhydrolase, EC 3.1.5.1
   dGTP(4-) + H2O → 2'-deoxyguanosine + triphosphate(4-)  (cytosol)
   Genes: CEFGEMMK_00158

102. Nucleoside triphosphate pyrophosphorylase (atp), EC 3.6.1.8, 3.6.1.9
   ATP(4-) + H2O → adenosine 5'-monophosphate(2-) + hydron + diphosphate(3-)  (cytosol)
   Genes: CEFGEMMK_03545 or CEFGEMMK_01023

103. adenylate cyclase, EC 4.6.1.1
   ATP(4-) → 3',5'-cyclic AMP(1-) + diphosphate(3-)  (cytosol)
   Genes: CEFGEMMK_04706

104. 3',5'-cyclic-nucleotide phosphodiesterase, EC 3.1.4.17, 3.1.4.53
   3',5'-cyclic AMP(1-) + H2O → adenosine 5'-monophosphate(2-) + hydron  (cytosol)
   Genes: CEFGEMMK_01858 or CEFGEMMK_03818

105. Gp4G hydrolase
   P(1),P(4)-bis(5'-guanosyl) tetraphosphate(4-) + H2O → 2 GDP(3-) + 2 hydron  (cytosol)
   Genes: CEFGEMMK_00051

106. nucleoside-triphosphatase (GTP) (periplasm), EC 3.6.1.15, 3.6.1.5, 3.6.5.1
   GTP(4-) + H2O → GDP(3-) + hydron + phosphate  (periplasm)
   Genes: CEFGEMMK_01165

107. 5'-nucleotidase (dGMP), EC 3.1.3.5, 3.1.3.89
   2'-deoxyguanosine 5'-monophosphate(2-) + H2O → 2'-deoxyguanosine + phosphate  (periplasm)
   Genes: CEFGEMMK_04996 or CEFGEMMK_00516

108. 2',3'-cyclic-nucleotide phosphodiesterase (UMP) (periplasm), EC 3.1.4.16
   2',3'-cyclic UMP(1-) + H2O → 3'-UMP(2-) + hydron  (periplasm)
   Genes: CEFGEMMK_05159

109. 3'-nucleotidase (UMP) (periplasm), EC 3.1.3.6
   3'-UMP(2-) + H2O → phosphate + uridine  (periplasm)
   Genes: CEFGEMMK_05159 or CEFGEMMK_00415

110. 2',3'-cyclic-nucleotide phosphodiesterase (CMP) (periplasm), EC 3.1.4.16
   2',3'-cyclic CMP(1-) + H2O → 3'-CMP(2-) + hydron  (periplasm)
   Genes: CEFGEMMK_05159

111. 3'-nucleotidase (CMP) (periplasm), EC 3.1.3.6
   3'-CMP(2-) + H2O → cytidine + phosphate  (periplasm)
   Genes: CEFGEMMK_05159 or CEFGEMMK_00415 or CEFGEMMK_00415

112. 2',3'-cyclic-nucleotide phosphodiesterase (GMP) (periplasm), EC 3.1.4.16
   2',3'-cyclic GMP(1-) + H2O → guanosine 3'-monophosphate(2-) + hydron  (periplasm)
   Genes: CEFGEMMK_05159

113. 3'-nucleotidase (GMP) (periplasm), EC 3.1.3.6
   guanosine 3'-monophosphate(2-) + H2O → guanosine + phosphate  (periplasm)
   Genes: CEFGEMMK_05159 or CEFGEMMK_00415

114. 5'-nucleotidase (XMP), EC 3.1.3.5
   H2O + 5'-xanthylate(2-) → phosphate + xanthosine  (periplasm)
   Genes: CEFGEMMK_04996 or CEFGEMMK_00516

115. 5'-nucleotidase (dUMP), EC 3.1.3.5, 3.1.3.89
   dUMP(2-) + H2O → 2'-deoxyuridine + phosphate  (periplasm)
   Genes: CEFGEMMK_00516 or CEFGEMMK_04996

116. 5'-nucleotidase (UMP), EC 3.1.3.5
   H2O + uridine 5'-monophosphate(2-) → phosphate + uridine  (periplasm)
   Genes: CEFGEMMK_04996 or CEFGEMMK_00516 or CEFGEMMK_00415

117. 5'-nucleotidase (dCMP), EC 3.1.3.5, 3.1.3.89
   2'-deoxycytosine 5'-monophosphate(2-) + H2O → 2'-deoxycytidine + phosphate  (periplasm)
   Genes: CEFGEMMK_00516 or CEFGEMMK_04996

118. 5'-nucleotidase (CMP), EC 3.1.3.5, 3.1.3.91
   cytidine 5'-monophosphate(2-) + H2O → cytidine + phosphate  (periplasm)
   Genes: CEFGEMMK_00516 or CEFGEMMK_04996 or CEFGEMMK_00415

119. 5'-nucleotidase (dTMP), EC 3.1.3.35, 3.1.3.5, 3.1.3.89
   dTMP(2-) + H2O → phosphate + thymidine  (periplasm)
   Genes: CEFGEMMK_04996 or CEFGEMMK_00516

120. 5'-nucleotidase (dAMP), EC 3.1.3.5, 3.1.3.89
   2'-deoxyadenosine 5'-monophosphate(2-) + H2O → 2'-deoxyadenosine + phosphate  (periplasm)
   Genes: CEFGEMMK_00516 or CEFGEMMK_04996

121. 5'-nucleotidase (AMP), EC 3.1.3.5
   adenosine 5'-monophosphate(2-) + H2O → adenosine + phosphate  (periplasm)
   Genes: CEFGEMMK_00516 or CEFGEMMK_04996 or CEFGEMMK_00415

122. 5'-nucleotidase (GMP), EC 3.1.3.5
   guanosine 5'-monophosphate(2-) + H2O → guanosine + phosphate  (periplasm)
   Genes: CEFGEMMK_00516 or CEFGEMMK_04996 or CEFGEMMK_00415

123. 5'-nucleotidase (dIMP) (periplasm)
   2'-deoxyinosine 5'-phosphate(2-) + H2O → 2'-deoxyinosine + phosphate  (periplasm)
   Genes: CEFGEMMK_00516 or CEFGEMMK_04996

124. 2',3'-cyclic-nucleotide phosphodiesterase (AMP) (periplasm), EC 3.1.4.16
   2',3'-cyclic AMP(1-) + H2O → 3'-AMP(2-) + hydron  (periplasm)
   Genes: CEFGEMMK_05159

125. 3'-nucleotidase (AMP) (periplasm), EC 3.1.3.6
   3'-AMP(2-) + H2O → adenosine + phosphate  (periplasm)
   Genes: CEFGEMMK_05159 or CEFGEMMK_00415

126. 5'-nucleotidase (IMP), EC 3.1.3.5, 3.1.3.99
   H2O + IMP(2-) → inosine + phosphate  (periplasm)
   Genes: CEFGEMMK_00516 or CEFGEMMK_04996

127. 3',5'-cyclic-nucleotide phosphodiesterase, EC 3.1.4.17, 3.1.4.35
   3',5'-cyclic GMP(1-) + H2O → guanosine 5'-monophosphate(2-) + hydron  (cytosol)
   Genes: CEFGEMMK_01858

128. linear diguanylate phosphodiesterase
   pGpG(3-) + H2O → 2 guanosine 5'-monophosphate(2-) + hydron  (cytosol)
   Genes: CEFGEMMK_02030

Genes: CEFGEMMK_00260, CEFGEMMK_00123, CEFGEMMK_00509, CEFGEMMK_03276, CEFGEMMK_04732, CEFGEMMK_01516, CEFGEMMK_04415, CEFGEMMK_05309, CEFGEMMK_00099, CEFGEMMK_03545, CEFGEMMK_02722, CEFGEMMK_00158, CEFGEMMK_05311, CEFGEMMK_03592, CEFGEMMK_01652, CEFGEMMK_00512, CEFGEMMK_03503, CEFGEMMK_05299, CEFGEMMK_00695, CEFGEMMK_03062, CEFGEMMK_04977, CEFGEMMK_01028, CEFGEMMK_00167, CEFGEMMK_03255, CEFGEMMK_04153, CEFGEMMK_00504, CEFGEMMK_02179, CEFGEMMK_04562, CEFGEMMK_04446, CEFGEMMK_01400, CEFGEMMK_02634, CEFGEMMK_03025, CEFGEMMK_02319, CEFGEMMK_01023, CEFGEMMK_04022, CEFGEMMK_02919, CEFGEMMK_02721, CEFGEMMK_00372, CEFGEMMK_00662, CEFGEMMK_00051, CEFGEMMK_04706, CEFGEMMK_05106, CEFGEMMK_05277, CEFGEMMK_03487, CEFGEMMK_03702, CEFGEMMK_02950, CEFGEMMK_04390, CEFGEMMK_05118, CEFGEMMK_01165, CEFGEMMK_04996, CEFGEMMK_00516, CEFGEMMK_05159, CEFGEMMK_00415, CEFGEMMK_03742, CEFGEMMK_00029, CEFGEMMK_02431, CEFGEMMK_03653, CEFGEMMK_03654, CEFGEMMK_03655, CEFGEMMK_04438, CEFGEMMK_01858, CEFGEMMK_03818, CEFGEMMK_05321, CEFGEMMK_02923, CEFGEMMK_02922, CEFGEMMK_01966, CEFGEMMK_02357, CEFGEMMK_01809, CEFGEMMK_01210, CEFGEMMK_01857, CEFGEMMK_02723, CEFGEMMK_02724, CEFGEMMK_00417, CEFGEMMK_02546, CEFGEMMK_01192, CEFGEMMK_02030, CEFGEMMK_01191, CEFGEMMK_01805, CEFGEMMK_02420, CEFGEMMK_01194, CEFGEMMK_05074, CEFGEMMK_01193, CEFGEMMK_01190, CEFGEMMK_01195, GAP

Subsystem: Nucleotide Salvage Pathway